One subsystem of AGORA 1.03 Bacteroides ovatus SD CC 2a, a genome-scale metabolic model of Bacteroides ovatus SD CC 2a: 17 reactions and 38 genes.

reaction | equation | compartment | EC | gene rule | PMID
Hexosaminidase | N,N-diacetylchitobiose + H2O ⇌ 2 N-acetyl-D-glucosamine | cytosol | 3.2.1.52 | (702444.3.peg.1429 and 702444.3.peg.2781 and 702444.3.peg.3077) or (702444.3.peg.17 and 702444.3.peg.3889) or (702444.3.peg.2617 and 702444.3.peg.4736 and 702444.3.peg.4737) or (702444.3.peg.3387 and 702444.3.peg.3388 and 702444.3.peg.3417) or 702444.3.peg.351 | -
N-Acetylglucosamine 2-Epimerase | N-acetyl-D-glucosamine ⇌ N-acetyl-D-mannosamine | cytosol | 5.1.3.8 | (702444.3.peg.2274 and 702444.3.peg.2789 and 702444.3.peg.4010) or 702444.3.peg.4030 | -
N-acetylneuraminate synthase | N-acetyl-D-mannosamine + H2O + Phosphoenolpyruvate → N-acetylneuraminate + phosphate | cytosol | - | 702444.3.peg.224 | -
CMP Sialic Acid Synthase | N-acetylneuraminate + CTP → CMP-N-acetyl-beta-neuraminate(2-) + Diphosphate | cytosol | - | 702444.3.peg.225 | -
UDP-N-acetyl-D-glucosamine 2-epimerase (Hydrolysis) | H2O + UDP-N-acetyl-alpha-D-glucosamine(2-) ⇌ N-acetyl-D-mannosamine + H+ + UDP | cytosol | 3.2.1.183, 5.1.3.14, 5.1.3.7 | 702444.3.peg.221 or 702444.3.peg.4381 | -
N-Acetylglucosamine Kinase | N-acetyl-D-glucosamine + ATP → N-acetyl-D-glucosamine 6-phosphate(2-) + ADP + H+ | cytosol | 2.7.1.59 | - | -
N-Acetylglucosamine-6-Phosphate Deacetylase | N-acetyl-D-glucosamine 6-phosphate(2-) + H2O → acetate + D-Glucosamine 6-phosphate | cytosol | 3.5.1.25 | 702444.3.peg.1675 and 702444.3.peg.4485 and 702444.3.peg.4486 | -
Glucosamine-6-Phosphate Deaminase | D-Glucosamine 6-phosphate + H2O → D-Fructose 6-phosphate + Ammonium | cytosol | 3.5.99.6 | 702444.3.peg.1676 or 702444.3.peg.301 or 702444.3.peg.80 | -
Glutamine-Fructose-6-Phosphate Transaminase | D-Fructose 6-phosphate + L-glutamine → D-Glucosamine 6-phosphate + L-glutamate(1-) | cytosol | 2.6.1.16 | 702444.3.peg.3378 | -
CDPglucose 4,6-hydro-lyase | CDPglucose → CDP-4-dehydro-6-deoxy-D-glucose + H2O | cytosol | - | 702444.3.peg.774 | -
UDP-N-Acetylglucosamine Diphosphorylase | N-Acetyl-D-glucosamine 1-phosphate + H+ + UTP → Diphosphate + UDP-N-acetyl-alpha-D-glucosamine(2-) | cytosol | 2.7.7.23 | 702444.3.peg.4200 | -
UDP-N-acetylglucosamine 2-epimerase | UDP-N-acetyl-alpha-D-glucosamine(2-) ⇌ UDP-N-acetyl-D-mannosamine | cytosol | 5.1.3.14 | 702444.3.peg.221 or 702444.3.peg.4381 | -
beta-1,4-N-acetylmannosaminyltransferase | UDP-N-acetyl-D-mannosamine + Undecaprenyl diphospho N-acetyl-glucosamine ⇌ N-Acetyl-beta-D-mannosaminyl-1,4-N-acetyl-D- glucosaminyldiphosphoundecaprenol + H+ + UDP | cytosol | - | 702444.3.peg.2529 | -
UDP-N-Acetylglucosamine 4-Epimerase | UDP-N-acetyl-alpha-D-glucosamine(2-) ⇌ UDP-N-acetyl-D-galactosamine(2-) | cytosol | 5.1.3.2, 5.1.3.7 | 702444.3.peg.1727 or 702444.3.peg.254 or 702444.3.peg.775 | -
UDP-N-acetylglucosamine acyltransferase | (R)-3-Hydroxytetradecanoyl-[acyl-carrier protein] + UDP-N-acetyl-alpha-D-glucosamine(2-) ⇌ acyl carrier protein + UDP-3-O-(3-hydroxytetradecanoyl)-N-acetylglucosamine | cytosol | 2.3.1.129 | 702444.3.peg.1480 or 702444.3.peg.3307 | -
UDP-N-acetylglucosamine 1-carboxyvinyltransferase (EC 2.5.1.7) | Phosphoenolpyruvate + UDP-N-acetyl-alpha-D-glucosamine(2-) ⇌ phosphate + UDP-N-acetyl-3-O-(1-carboxyvinyl)-D-glucosamine | cytosol | 2.5.1.7 | 702444.3.peg.4500 | -
UDPgalactopyranose mutase | UDP-D-galactose(2-) → UDP-D-galacto-1,4-furanose | cytosol | 5.4.99.9 | 702444.3.peg.705 or 702444.3.peg.776 | -

Subsystem: Aminosugar metabolism